Chlorocyclohexane and chlorobenzene degradation - Enterobacter sp. DSM 30060
KEGG pathway ens00361
Organism: Enterobacter sp. DSM 30060 (Prokaryotes > Bacteria > Enterobacteria > Enterobacter)
The steps and any description are KEGG's general ones. This genome's genes are matched to them by orthology.
Class: Metabolism > Xenobiotics biodegradation and metabolism

[Reactions]
- 2,5-Dichloro-carboxymethylenebut-2-en-4-olide => 2,5-Dichloro-4-oxohex-2-enedioate. 2,5-Dichloro-carboxymethylenebut-2-en-4-olide + H2O <=> 2,5-Dichloro-4-oxohex-2-enedioate (R06835, EC 3.1.1.45). Catalysed by carboxymethylenebutenolidase: HWQ15_09345.
- cis-2-Chloro-4-carboxymethylenebut-2-en-1,4-olide => 2-Chloromaleylacetate. cis-2-Chloro-4-carboxymethylenebut-2-en-1,4-olide + H2O <=> 2-Chloromaleylacetate (R05511, EC 3.1.1.45). Catalysed by carboxymethylenebutenolidase: HWQ15_09345.
- trans-4-Carboxymethylenebut-2-en-4-olide => 2-Maleylacetate. trans-4-Carboxymethylenebut-2-en-4-olide + H2O <=> 2-Maleylacetate (R06838, EC 3.1.1.45). Catalysed by carboxymethylenebutenolidase: HWQ15_09345.
- cis-4-Carboxymethylenebut-2-en-4-olide => 2-Maleylacetate. cis-4-Carboxymethylenebut-2-en-4-olide + H2O <=> 2-Maleylacetate (R03893, EC 3.1.1.45). Catalysed by carboxymethylenebutenolidase: HWQ15_09345.
- Protoanemonin => cis-Acetylacrylate. Protoanemonin + H2O <=> cis-Acetylacrylate (R05510, EC 3.1.1.45). Catalysed by carboxymethylenebutenolidase: HWQ15_09345.
- 2,3,5-Trichlorodienelactone => 2,3,5-Trichloromaleylacetate. 2,3,5-Trichlorodienelactone + H2O <=> 2,3,5-Trichloromaleylacetate (R09136, EC 3.1.1.45). Catalysed by carboxymethylenebutenolidase: HWQ15_09345.
